# Cardiolipin Biosynthesis CL(12:0/14:0/14:0/17:0) (SMP0264312)

Organism: Mus musculus
Category: Metabolite Pathway / Metabolic

## Summary
Cardiolipin (CL) is an important component of the inner mitochondrial membrane where it constitutes about 20% of the total lipid composition. It is essential for the optimal function of numerous enzymes that are involved in mitochondrial energy metabolism (Wikipedia). Cardiolipin biosynthesis occurs mainly in the mitochondria, but there also exists an alternative synthesis route for CDP-diacylglycerol that takes place in the endoplasmic reticulum. This second route may supplement this pathway. All membrane-localized enzymes are coloured dark green in the image. First, dihydroxyacetone phosphate (or glycerone phosphate) from glycolysis is used by the cytosolic enzyme glycerol-3-phosphate dehydrogenase [NAD(+)] to synthesize sn-glycerol 3-phosphate. Second, the mitochondrial outer membrane enzyme glycerol-3-phosphate acyltransferase esterifies an acyl-group to the sn-1 position of sn-glycerol 3-phosphate to form 1-acyl-sn-glycerol 3-phosphate (lysophosphatidic acid or LPA). Third, the enzyme 1-acyl-sn-glycerol-3-phosphate acyltransferase converts LPA into phosphatidic acid (PA or 1,2-diacyl-sn-glycerol 3-phosphate) by esterifying an acyl-group to the sn-2 position of the glycerol backbone. PA is then transferred to the inner mitochondrial membrane to continue cardiolipin synthesis. Fourth, magnesium-dependent phosphatidate cytidylyltransferase catalyzes the conversion of PA into CDP-diacylglycerol. Fifth, CDP-diacylglycerol--glycerol-3-phosphate 3-phosphatidyltransferase synthesizes phosphatidylglycerophosphate (PGP). Sixth, phosphatidylglycerophosphatase and protein-tyrosine phosphatase dephosphorylates PGP to form phosphatidylglycerol (PG). Last, cardiolipin synthase catalyzes the synthesis of cardiolipin by transferring a phosphatidyl group from a second CDP-diacylglycerol to PG. It requires a divalent metal cation cofactor.

## References
PMID 3027100, PMID 3755721, PMID 3015943, PMID 1721057, PMID 16682971, PMID 16141072